Pathway: 2-Oxocarboxylic acid metabolism - Corynebacterium pseudokroppenstedtii
KEGG pathway cpsk01210
Organism: Corynebacterium pseudokroppenstedtii (Prokaryotes > Bacteria > Actinomycetota > Corynebacterium)
Derived from the reference map by orthology, which does not show that the pathway is active here.
Only part of this genome's gene assignments is listed here.
Class: Pathway map

[Valine/isoleucine biosynthesis, pyruvate => valine / 2-oxobutanoate => isoleucine (module M00019, complete in this genome)]
1. Pyruvate => (S)-2-Acetolactate. (S)-2-Acetolactate + CO2 <=> 2 Pyruvate (R00226, EC 2.2.1.6). Catalysed by acetolactate synthase I/III small subunit: ilvN (Q0N40_06510).
2. (S)-2-Acetolactate <=> 3-Hydroxy-3-methyl-2-oxobutanoic acid (R05071, EC 1.1.1.86). Catalysed by ketol-acid reductoisomerase: ilvC (Q0N40_06505).
3. 3-Hydroxy-3-methyl-2-oxobutanoic acid => (R)-2,3-Dihydroxy-3-methylbutanoate. (R)-2,3-Dihydroxy-3-methylbutanoate + NADP+ <=> 3-Hydroxy-3-methyl-2-oxobutanoic acid + NADPH + H+ (R04440, EC 1.1.1.86). Catalysed by ketol-acid reductoisomerase: ilvC.
Alternative to steps 2-3: (S)-2-Acetolactate => (R)-2,3-Dihydroxy-3-methylbutanoate. (R)-2,3-Dihydroxy-3-methylbutanoate + NADP+ <=> (S)-2-Acetolactate + NADPH + H+ (R04439, EC 1.1.1.86). Catalysed by ketol-acid reductoisomerase: ilvC.
4. (R)-2,3-Dihydroxy-3-methylbutanoate => 3-Methyl-2-oxobutanoic acid. (R)-2,3-Dihydroxy-3-methylbutanoate <=> 3-Methyl-2-oxobutanoic acid + H2O (R04441, EC 4.2.1.9). Catalysed by dihydroxy-acid dehydratase: ilvD (Q0N40_06530).
5. 3-Methyl-2-oxobutanoic acid <=> L-Valine. Reaction R01214.
6. New starting compound: 2-Oxobutanoate => (S)-2-Aceto-2-hydroxybutanoate. Pyruvate + 2-Oxobutanoate <=> (S)-2-Aceto-2-hydroxybutanoate + CO2 (R08648, EC 2.2.1.6). Catalysed by acetolactate synthase I/III small subunit: ilvN.
7. (S)-2-Aceto-2-hydroxybutanoate <=> (R)-3-Hydroxy-3-methyl-2-oxopentanoate (R05069, EC 1.1.1.86). Catalysed by ketol-acid reductoisomerase: ilvC.
8. (R)-3-Hydroxy-3-methyl-2-oxopentanoate => (R)-2,3-Dihydroxy-3-methylpentanoate. (R)-2,3-Dihydroxy-3-methylpentanoate + NADP+ <=> (R)-3-Hydroxy-3-methyl-2-oxopentanoate + NADPH + H+ (R05068, EC 1.1.1.86). Catalysed by ketol-acid reductoisomerase: ilvC.
9. (R)-2,3-Dihydroxy-3-methylpentanoate => (S)-3-Methyl-2-oxopentanoic acid. (R)-2,3-Dihydroxy-3-methylpentanoate <=> (S)-3-Methyl-2-oxopentanoic acid + H2O (R05070, EC 4.2.1.9). Catalysed by dihydroxy-acid dehydratase: ilvD.
10. (S)-3-Methyl-2-oxopentanoic acid <=> L-Isoleucine. Reaction R02199.

[Citrate cycle, first carbon oxidation, oxaloacetate => 2-oxoglutarate (module M00010, complete in this genome)]
1. Oxaloacetate + Acetyl-CoA => Citrate. Citrate + CoA <=> Acetyl-CoA + H2O + Oxaloacetate (R00351, EC 2.3.3.1). Catalysed by citrate synthase: Q0N40_02570.
2. Citrate => Isocitrate. Citrate <=> cis-Aconitate + H2O (R01325, EC 4.2.1.3). Catalysed by aconitate hydratase A / 2-methylisocitrate dehydratase: acnA (Q0N40_05020). Then: Isocitrate <=> cis-Aconitate + H2O (R01900, EC 4.2.1.3). Catalysed by aconitate hydratase A / 2-methylisocitrate dehydratase: acnA. Alternatively: Citrate <=> Isocitrate (R01324, EC 4.2.1.3). Catalysed by aconitate hydratase A / 2-methylisocitrate dehydratase: acnA.
3. Isocitrate => 2-Oxoglutarate. Reaction R01899 then R00268 or R00267 or R00709.

[Leucine biosynthesis, 2-oxoisovalerate => 2-oxoisocaproate (module M00432, complete in this genome)]
1. 3-Methyl-2-oxobutanoic acid + Acetyl-CoA => alpha-Isopropylmalate. alpha-Isopropylmalate + CoA <=> Acetyl-CoA + 3-Methyl-2-oxobutanoic acid + H2O (R01213, EC 2.3.3.13). Catalysed by 2-isopropylmalate synthase: leuA (Q0N40_00915).
2. alpha-Isopropylmalate => (2R,3S)-3-Isopropylmalate. alpha-Isopropylmalate <=> 2-Isopropylmaleate + H2O (R03968, EC 4.2.1.33). Catalysed by 3-isopropylmalate/(R)-2-methylmalate dehydratase large subunit: leuC (Q0N40_06375); 3-isopropylmalate/(R)-2-methylmalate dehydratase small subunit: leuD (Q0N40_06370). Then: (2R,3S)-3-Isopropylmalate <=> 2-Isopropylmaleate + H2O (R04001, EC 4.2.1.33). Catalysed by 3-isopropylmalate/(R)-2-methylmalate dehydratase large subunit: leuC; 3-isopropylmalate/(R)-2-methylmalate dehydratase small subunit: leuD.
3. (2R,3S)-3-Isopropylmalate => 4-Methyl-2-oxopentanoate. Reaction R04426 then R01652.

[Further reactions]
N-Acetyl-L-glutamate => N-Acetyl-L-glutamate 5-phosphate. ATP + N-Acetyl-L-glutamate <=> ADP + N-Acetyl-L-glutamate 5-phosphate (R02649, EC 2.7.2.8). Catalysed by acetylglutamate kinase: argB (Q0N40_04500).
N-Acetyl-L-glutamate 5-phosphate => N-Acetyl-L-glutamate 5-semialdehyde. N-Acetyl-L-glutamate 5-semialdehyde + Orthophosphate + NADP+ <=> N-Acetyl-L-glutamate 5-phosphate + NADPH + H+ (R03443, EC 1.2.1.38). Catalysed by N-acetyl-gamma-glutamyl-phosphate reductase: argC (Q0N40_04490).
(R)-2-Methylmalate => 2-Methylmaleate. (R)-2-Methylmalate <=> 2-Methylmaleate + H2O (R03896, EC 4.2.1.35). Catalysed by 3-isopropylmalate/(R)-2-methylmalate dehydratase large subunit: leuC; 3-isopropylmalate/(R)-2-methylmalate dehydratase small subunit: leuD.
2-Methylmaleate => D-erythro-3-Methylmalate. 2-Methylmaleate + H2O <=> D-erythro-3-Methylmalate (R03898, EC 4.2.1.35). Catalysed by 3-isopropylmalate/(R)-2-methylmalate dehydratase large subunit: leuC; 3-isopropylmalate/(R)-2-methylmalate dehydratase small subunit: leuD.
2-Oxoglutarate <=> L-Glutamate. L-Alanine + 2-Oxoglutarate <=> Pyruvate + L-Glutamate (R00258, EC 2.6.1.2). Catalysed by alanine-synthesizing transaminase: Q0N40_01345.
2-Oxoglutarate => Succinyl-CoA. 2-Oxoglutarate + CoA + NAD+ <=> Succinyl-CoA + CO2 + NADH + H+ (R08549, EC 1.2.1.105). Catalysed by dihydrolipoyl dehydrogenase: lpdA (Q0N40_10105); multifunctional 2-oxoglutarate metabolism enzyme: Q0N40_03580.
2-Oxoadipate => Glutaryl-CoA. 2-Oxoadipate + CoA + NAD+ <=> Glutaryl-CoA + CO2 + NADH + H+ (R01933, EC 1.2.1.-). Catalysed by dihydrolipoyl dehydrogenase: lpdA.
Pyruvate => Acetyl-CoA. Pyruvate + CoA + NAD+ <=> Acetyl-CoA + CO2 + NADH + H+ (R00209, EC 1.2.1.104). Catalysed by pyruvate dehydrogenase E1 component: aceE (Q0N40_03690); dihydrolipoyl dehydrogenase: lpdA.
(S)-2-Acetolactate => (R)-Acetoin. (S)-2-Acetolactate <=> (R)-Acetoin + CO2 (R02948, EC 4.1.1.5). Catalysed by acetolactate decarboxylase: budA (Q0N40_01260).
3-Methyl-2-oxobutanoic acid => 2-Methylpropanoyl-CoA. 3-Methyl-2-oxobutanoic acid + CoA + NAD+ <=> 2-Methylpropanoyl-CoA + CO2 + NADH + H+ (R01210, EC 1.2.1.25). Catalysed by dihydrolipoyl dehydrogenase: lpdA.
(S)-3-Methyl-2-oxopentanoic acid => (S)-2-Methylbutanoyl-CoA. (S)-3-Methyl-2-oxopentanoic acid + CoA + NAD+ <=> (S)-2-Methylbutanoyl-CoA + CO2 + NADH + H+ (R03171, EC 1.2.1.25). Catalysed by dihydrolipoyl dehydrogenase: lpdA.
alpha-Isopropylmalate => (2R,3S)-3-Isopropylmalate. (2R,3S)-3-Isopropylmalate <=> alpha-Isopropylmalate (R10170, EC 4.2.1.33). Catalysed by 3-isopropylmalate/(R)-2-methylmalate dehydratase large subunit: leuC; 3-isopropylmalate/(R)-2-methylmalate dehydratase small subunit: leuD.
4-Methyl-2-oxopentanoate => 3-Methylbutanoyl-CoA. 4-Methyl-2-oxopentanoate + CoA + NAD+ <=> 3-Methylbutanoyl-CoA + CO2 + NADH + H+ (R01651, EC 1.2.1.25). Catalysed by dihydrolipoyl dehydrogenase: lpdA.
2-(2'-Methylthio)ethylmalic acid <=> 3-(2'-Methylthio)ethylmalic acid (R08620, EC 4.2.1.170). Catalysed by 3-isopropylmalate/(R)-2-methylmalate dehydratase large subunit: leuC.
2-(3'-Methylthio)propylmalic acid <=> 3-(3'-Methylthio)propylmalic acid (R08624, EC 4.2.1.170). Catalysed by 3-isopropylmalate/(R)-2-methylmalate dehydratase large subunit: leuC.
2-(4'-Methylthio)butylmalic acid <=> 3-(4'-Methylthio)butylmalic acid (R08628, EC 4.2.1.170). Catalysed by 3-isopropylmalate/(R)-2-methylmalate dehydratase large subunit: leuC.
2-(5'-Methylthio)pentylmalic acid <=> 3-(5'-Methylthio)pentylmalic acid (R08634, EC 4.2.1.170). Catalysed by 3-isopropylmalate/(R)-2-methylmalate dehydratase large subunit: leuC.
2-(6'-Methylthio)hexylmalic acid <=> 3-(6'-Methylthio)hexylmalic acid (R08641, EC 4.2.1.170). Catalysed by 3-isopropylmalate/(R)-2-methylmalate dehydratase large subunit: leuC.
2-(7'-Methylthio)heptylmalic acid <=> 3-(7'-Methylthio)heptylmalic acid (R08645, EC 4.2.1.170). Catalysed by 3-isopropylmalate/(R)-2-methylmalate dehydratase large subunit: leuC.

[Modules complete in this genome]
Valine/isoleucine biosynthesis, pyruvate => valine / 2-oxobutanoate => isoleucine (M00019)
Ornithine biosynthesis, glutamate => ornithine (M00028)
Citrate cycle, first carbon oxidation, oxaloacetate => 2-oxoglutarate (M00010)
Citrate cycle, second carbon oxidation, 2-oxoglutarate => oxaloacetate (M00011)
Leucine biosynthesis, 2-oxoisovalerate => 2-oxoisocaproate (M00432)
